Cyanoamino acid metabolism in Leptospira interrogans serovar Icterohaemorrhagiae
Subsystem of 90062.4 (emmamglass/PATHGENN), a genome-scale metabolic model of Leptospira interrogans serovar Icterohaemorrhagiae. It holds 3 reactions and 2 genes.
The model file names no subsystems; reactions are grouped by the subsystem or pathway that their identifiers have in BiGG, VMH, KEGG or MetaCyc, so a group may be only a fragment of its pathway.
The model names genes by KEGG entries, such as lil:LA_2105. These are probably homologs, not this organism's own genes.

reaction | equation | compartment | EC | gene rule | PMID
(5-Glutamyl)-peptide:amino-acid 5-glutamyltransferase | L-3-Cyanoalanine + L-Glutamate <-> gamma-Glutamyl-beta-cyanoalanine + H2O | cytosol | 2.3.2.2 | lil:LA_2105 | -
(R)-Prunasin beta-D-glucohydrolase | H2O + (R)-Prunasin <-> Mandelonitrile + ALPHA-D-GLUCOSE | cytosol | 3.2.1.118 | lxy:O159_27230 | -
amygdalin beta-glucosidase | (R)-Prunasin + ALPHA-D-GLUCOSE <-> (R)-Amygdalin + H2O | cytosol | 3.2.1.117 | lxy:O159_27230 | -

Genes: lil:LA_2105, lxy:O159_27230